AGORA2 Neisseria meningitidis 2842STDY5881431: Heme synthesis
Organism: Neisseria meningitidis 2842STDY5881431
7 reactions and 6 genes.
Reactions are grouped by the subsystem they have in other AGORA2 strains.

- Fe2+ + Protoporphyrin → 2 H+ + Protoheme in the cytoplasm. Ferrochelatase, Cytosol, encoded by A1S89_RS01125. MetaNetX MNXR70157.
- L-Glutamate 1-semialdehyde ⇌ 5-Amino-4-oxopentanoate in the cytoplasm. glutamate-1-semialdehyde aminotransferase (EC 5.4.3.8), encoded by A1S89_RS03990. MetaNetX MNXR2422.
- 2 5-Amino-4-oxopentanoate → 2 H2O + H+ + Porphobilinogen in the cytoplasm. Porphobilinogen Synthase (EC 4.2.1.24), encoded by A1S89_RS00680. Rhea 24067; KEGG R00036; MetaNetX MNXR103095.
- H2O + 4 Porphobilinogen → Hydroxymethylbilane + 4 Ammonium in the cytoplasm. Hydroxymethylbilane Synthase (EC 2.5.1.61, 4.3.1.8), encoded by A1S89_RS04990. Rhea 13188; KEGG R00084; MetaNetX MNXR100658.
- Hydroxymethylbilane → H2O + Uroporphyrinogen III in the cytoplasm. Uroporphyrinogen-Iii Synthase (EC 4.2.1.75), encoded by A1S89_RS00795. KEGG R03165; MetaNetX MNXR105139.
- 4 H+ + Uroporphyrinogen III → 4 CO2 + Coproporphyrinogen III in the cytoplasm. Uroporphyrinogen Decarboxylase (Uroporphyrinogen Iii) (EC 4.1.1.37), encoded by A1S89_RS00780. KEGG R03197; MetaNetX MNXR105140.
- UroporphyrinogenI + 4 H+ → 4 CO2 + Coproporphyrinogen I in the cytoplasm. uroporphyrinogen decarboxylase (uroporphyrinogen I) (EC 4.1.1.37), encoded by A1S89_RS00780. MetaNetX MNXR5289.

Genes: A1S89_RS01125, A1S89_RS03990, A1S89_RS04990, A1S89_RS00680, A1S89_RS00795, A1S89_RS00780